Transport, periplasmatic in Edwardsiella tarda DT (part 1 of 2)
Subsystem of AGORA2 Edwardsiella tarda DT, a genome-scale metabolic model of Edwardsiella tarda DT, version 2.01. It holds 360 reactions.

1. 1,5-Diaminopentane diffusion extracellular to periplasm (15DAPtex)
   1,5-Diaminopentane [extracellular space] ⇌ 1,5-Diaminopentane [periplasm]

2. Lysine/Cadaverine antiporter, periplasmatic (CADVtpp)
   1,5-Diaminopentane [cytosol] + H+ [periplasm] + L-lysine [periplasm] ⇌ 1,5-Diaminopentane [periplasm] + H+ [cytosol] + L-lysine [cytosol]

3. L-lysine reversible transport via proton symport, periplasmatic (LYSt2rpp)
   H+ [periplasm] + L-lysine [periplasm] ⇌ H+ [cytosol] + L-lysine [cytosol]

4. L-lysine transport out via proton antiport (cytoplasm to extracellular), periplasmatic (LYSt3pp)
   H+ [periplasm] + L-lysine [cytosol] → H+ [cytosol] + L-lysine [periplasm]

5. L-lysine diffusion extracellular to periplasm (LYS_Ltex)
   L-lysine [extracellular space] ⇌ L-lysine [periplasm]

6. 1,5-Diaminopentane (cadaverine) export, periplasmatic (15DAPtpp)
   1,5-Diaminopentane [cytosol] → 1,5-Diaminopentane [periplasm]

7. meso-2,6-Diaminoheptanedioate diffusion extracellular to periplasm (26DAP_Mtex)
   meso-2,6-Diaminoheptanedioate [extracellular space] ⇌ meso-2,6-Diaminoheptanedioate [periplasm]

8. meso-2,6-Diaminoheptanedioate transport via proton symport, reversible, periplasmatic (26DAPt2rpp)
   meso-2,6-Diaminoheptanedioate [periplasm] + H+ [periplasm] ⇌ meso-2,6-Diaminoheptanedioate [cytosol] + H+ [cytosol]

9. 4-Aminobutanoate diffusion extracellular to periplasm (4ABUTtex)
   4-Aminobutanoate [extracellular space] ⇌ 4-Aminobutanoate [periplasm]

10. 4-aminobutyrate reversible transport in via proton symport, irreversible, periplasmatic (ABUTt2pp)
   4-Aminobutanoate [periplasm] + H+ [periplasm] → 4-Aminobutanoate [cytosol] + H+ [cytosol]

11. 4-aminobutyrate/glutamate antiport, periplasmatic (GLUABUTt7pp)
   4-Aminobutanoate [cytosol] + L-glutamate [periplasm] ⇌ 4-Aminobutanoate [periplasm] + L-glutamate [cytosol]

12. L-glutamate transport via proton symport, reversible, periplasmatic (GLUt2rpp)
   L-glutamate [periplasm] + H+ [periplasm] ⇌ L-glutamate [cytosol] + H+ [cytosol]

13. 5-Fluorouracil diffusion extracellular to periplasm (5FURAtex)
   5-Fluorouracil [extracellular space] ⇌ 5-Fluorouracil [periplasm]

14. 5-Fluorouracil transport via Faciliated Diffusion, periplasmatic (5FURAtpp)
   5-Fluorouracil [periplasm] ⇌ 5-Fluorouracil [cytosol]

15. 7-Aminoclonazepam diffusion extracellular to periplasm (7A_CZPtex)
   7-Aminoclonazepam [extracellular space] ⇌ 7-Aminoclonazepam [periplasm]

16. 7-Aminoclonazepam transport, reversible, hypothetical reaction, periplasmatic (t7ACZPpp)
   7-Aminoclonazepam [periplasm] ⇌ 7-Aminoclonazepam [cytosol]

17. acetaldehyde diffusion extracellular to periplasm (ACALDtex)
   Acetaldehyde [extracellular space] ⇌ Acetaldehyde [periplasm]

18. Acetaldehyde Reversible Transport, periplasmatic (ACALDtpp)
   Acetaldehyde [periplasm] ⇌ Acetaldehyde [cytosol]

19. N-acetyl-D-glucosamine diffusion extracellular to periplasm (ACGAMtex)
   N-acetyl-D-glucosamine [extracellular space] ⇌ N-acetyl-D-glucosamine [periplasm]

20. N-Acetyl-D-glucosamine transport via PEP:Pyr PTS, periplasmatic (ACGAptspp)
   N-acetyl-D-glucosamine [periplasm] + Phosphoenolpyruvate [cytosol] → N-acetyl-D-glucosamine 6-phosphate(2-) [cytosol] + Pyruvate [cytosol]

21. Transport of Pyruvate Reversible via Proton Symport, periplasmatic (PYRt2rpp)
   H+ [periplasm] + Pyruvate [periplasm] ⇌ H+ [cytosol] + Pyruvate [cytosol]

22. acetate diffusion extracellular to periplasm (ACtex)
   Acetate [extracellular space] ⇌ Acetate [periplasm]

23. acetate transporter, periplasmatic (ACtrpp)
   Acetate [periplasm] ⇌ Acetate [cytosol]

24. Adenine diffusion extracellular to periplasm (ADEtex)
   Adenine [extracellular space] ⇌ Adenine [periplasm]

25. Adenosine diffusion extracellular to periplasm (ADNtex)
   Adenosine [extracellular space] ⇌ Adenosine [periplasm]

26. Adenosine Transport Cnt3, periplasmatic (ADNCNT3tcpp)
   Adenosine [periplasm] + H+ [periplasm] ⇌ Adenosine [cytosol] + H+ [cytosol]

27. Adenosylcobalamin diffusion extracellular to periplasm (ADOCBLtex)
   Adenosylcobalamin [extracellular space] ⇌ Adenosylcobalamin [periplasm]

28. Adenosylcobalamin transport via ABC system, periplasmatic (ADOCBLabcpp)
   Adenosylcobalamin [periplasm] + ATP [cytosol] + H2O [cytosol] → Adenosylcobalamin [cytosol] + ADP [cytosol] + H+ [cytosol] + phosphate [cytosol]

29. 2-Oxoglutarate diffusion extracellular to periplasm (AKGtex)
   2-Oxoglutarate [extracellular space] ⇌ 2-Oxoglutarate [periplasm]

30. 2-oxoglutarate reversible transport via symport, periplasmatic (AKGt2rpp)
   2-Oxoglutarate [periplasm] + H+ [periplasm] ⇌ 2-Oxoglutarate [cytosol] + H+ [cytosol]

31. L-alanyl-L-aspartate diffusion extracellular to periplasm (ALAASPtex)
   L-alanyl-L-aspartate [extracellular space] ⇌ L-alanyl-L-aspartate [periplasm]

32. L-alanyl-L-aspartate transport via ABC system, periplasmatic (ALAASPabcpp)
   L-alanyl-L-aspartate [periplasm] + ATP [cytosol] + H2O [cytosol] → ADP [cytosol] + L-alanyl-L-aspartate [cytosol] + H+ [cytosol] + phosphate [cytosol]

33. L-alanyl-L-glutamine diffusion extracellular to periplasm (ALAGLNtex)
   L-alanyl-L-glutamine [extracellular space] ⇌ L-alanyl-L-glutamine [periplasm]

34. L-alanyl-L-glutamine transport via ABC system, periplasmatic (ALAGLNabcpp)
   L-alanyl-L-glutamine [periplasm] + ATP [cytosol] + H2O [cytosol] → ADP [cytosol] + L-alanyl-L-glutamine [cytosol] + H+ [cytosol] + phosphate [cytosol]

35. L-alanyl-L-glutamate diffusion extracellular to periplasm (ALAGLUtex)
   L-alanyl-L-glutamate [extracellular space] ⇌ L-alanyl-L-glutamate [periplasm]

36. L-alanyl-L-glutamate transport via ABC system, periplasmatic (ALAGLUabcpp)
   L-alanyl-L-glutamate [periplasm] + ATP [cytosol] + H2O [cytosol] → ADP [cytosol] + L-alanyl-L-glutamate [cytosol] + H+ [cytosol] + phosphate [cytosol]

37. L-alanylglycine diffusion extracellular to periplasm (ALAGLYtex)
   L-alanylglycine [extracellular space] ⇌ L-alanylglycine [periplasm]

38. L-alanylglycine transport via ABC system, periplasmatic (ALAGLYabcpp)
   L-alanylglycine [periplasm] + ATP [cytosol] + H2O [cytosol] → ADP [cytosol] + L-alanylglycine [cytosol] + H+ [cytosol] + phosphate [cytosol]

39. L-alanyl-L-histidine diffusion extracellular to periplasm (ALAHIStex)
   L-alanyl-L-histidine [extracellular space] ⇌ L-alanyl-L-histidine [periplasm]

40. L-alanyl-L-histidine transport via ABC system, periplasmatic (ALAHISabcpp)
   L-alanyl-L-histidine [periplasm] + ATP [cytosol] + H2O [cytosol] → ADP [cytosol] + L-alanyl-L-histidine [cytosol] + H+ [cytosol] + phosphate [cytosol]

41. L-alanyl-L-leucine diffusion extracellular to periplasm (ALALEUtex)
   L-alanyl-L-leucine [extracellular space] ⇌ L-alanyl-L-leucine [periplasm]

42. L-alanyl-L-leucine transport via ABC system, periplasmatic (ALALEUabcpp)
   L-alanyl-L-leucine [periplasm] + ATP [cytosol] + H2O [cytosol] → ADP [cytosol] + L-alanyl-L-leucine [cytosol] + H+ [cytosol] + phosphate [cytosol]

43. L-alanyl-L-threonine diffusion extracellular to periplasm (ALATHRtex)
   L-alanyl-L-threonine [extracellular space] ⇌ L-alanyl-L-threonine [periplasm]

44. L-alanyl-L-threonine transport via ABC system, periplasmatic (ALATHRabcpp)
   L-alanyl-L-threonine [periplasm] + ATP [cytosol] + H2O [cytosol] → ADP [cytosol] + L-alanyl-L-threonine [cytosol] + H+ [cytosol] + phosphate [cytosol]

45. D-alanine diffusion extracellular to periplasm (ALA_Dtex)
   D-alanine [extracellular space] ⇌ D-alanine [periplasm]

46. D-Alanine Transport via Proton Symport, periplasmatic (DALAt2rpp)
   D-alanine [periplasm] + H+ [periplasm] ⇌ D-alanine [cytosol] + H+ [cytosol]

47. L-alanine diffusion extracellular to periplasm (ALA_Ltex)
   L-alanine [extracellular space] ⇌ L-alanine [periplasm]

48. L-Alanine Reversible Transport via Proton Symport, periplasmatic (ALAt2rpp)
   L-alanine [periplasm] + H+ [periplasm] ⇌ L-alanine [cytosol] + H+ [cytosol]

49. Allantoin diffusion extracellular to periplasm (ALLTNtex)
   Allantoin [extracellular space] ⇌ Allantoin [periplasm]

50. Allatoin transport in via proton symport, periplasmatic (ALLTNt2rpp)
   Allantoin [periplasm] + H+ [periplasm] ⇌ Allantoin [cytosol] + H+ [cytosol]

51. 7-Amino Nitrozepam diffusion extracellular to periplasm (ANZPtex)
   7-Amino Nitrozepam [extracellular space] ⇌ 7-Amino Nitrozepam [periplasm]

52. 7-Amino Nitrozepam transport, reversible, hypothetical reaction, periplasmatic (tANZPpp)
   7-Amino Nitrozepam [periplasm] ⇌ 7-Amino Nitrozepam [cytosol]

53. L-arabinose diffusion extracellular to periplasm (ARAB_Ltex)
   L-arabinose [extracellular space] ⇌ L-arabinose [periplasm]

54. L-arabinose transport via proton symport, periplasmatic (ARBt2rpp)
   L-arabinose [periplasm] + H+ [periplasm] ⇌ L-arabinose [cytosol] + H+ [cytosol]

55. Arbutin diffusion extracellular to periplasm (ARBTtex)
   Arbutin [extracellular space] ⇌ Arbutin [periplasm]

56. arbutin transport via PEP:Pyr PTS, periplasmatic (ARBTptspp)
   Arbutin [periplasm] + Phosphoenolpyruvate [cytosol] → Arbutin 6-phosphate [cytosol] + Pyruvate [cytosol]

57. L-arginine diffusion extracellular to periplasm (ARG_Ltex)
   L-arginine [extracellular space] ⇌ L-arginine [periplasm]

58. L-arginine transport via ABC system, periplasmatic (ARGabcpp), EC 3.6.3.21
   L-arginine [periplasm] + ATP [cytosol] + H2O [cytosol] → ADP [cytosol] + L-arginine [cytosol] + H+ [cytosol] + phosphate [cytosol]

59. Y+Lat2 Utilized Transport, periplasmatic (r1667pp)
   L-arginine [periplasm] + Ornithine [cytosol] ⇌ L-arginine [cytosol] + Ornithine [periplasm]

60. orntithine reversible transport in via proton symport, periplasmatic (ORNt2rpp)
   H+ [periplasm] + Ornithine [periplasm] ⇌ H+ [cytosol] + Ornithine [cytosol]

61. putrescine/ornithine antiporter, periplasmatic (PTRCORNt7pp)
   Ornithine [cytosol] + Putrescine [periplasm] ⇌ Ornithine [periplasm] + Putrescine [cytosol]

62. Ornithine diffusion extracellular to periplasm (ORNtex)
   Ornithine [extracellular space] ⇌ Ornithine [periplasm]

63. L-asparagine diffusion extracellular to periplasm (ASN_Ltex)
   L-asparagine [extracellular space] ⇌ L-asparagine [periplasm]

64. L-asparagine reversible transport via proton symport, periplasmatic (ASNt2rpp)
   L-asparagine [periplasm] + H+ [periplasm] ⇌ L-asparagine [cytosol] + H+ [cytosol]

65. L-aspartate diffusion extracellular to periplasm (ASP_Ltex)
   L-aspartate [extracellular space] ⇌ L-aspartate [periplasm]

66. L-aspartate transport via ABC system, periplasmatic (ASPabcpp), EC 3.6.3.21
   L-aspartate [periplasm] + ATP [cytosol] + H2O [cytosol] → ADP [cytosol] + L-aspartate [cytosol] + H+ [cytosol] + phosphate [cytosol]

67. Aspartate transport via proton symport (2 H) irreversible, periplasmatic (ASPt2_2ipp)
   L-aspartate [periplasm] + 2 H+ [periplasm] → L-aspartate [cytosol] + 2 H+ [cytosol]

68. L-asparate transport via proton symport (3 H), periplasmatic (ASPt2_3pp)
   L-aspartate [periplasm] + 3 H+ [periplasm] → L-aspartate [cytosol] + 3 H+ [cytosol]

69. chenodeoxycholate diffusion extracellular to periplasm (C02528tex)
   chenodeoxycholate [extracellular space] ⇌ chenodeoxycholate [periplasm]

70. calcium(2+) diffusion extracellular to periplasm (CA2tex), EC 3.6.3.8
   calcium(2+) [extracellular space] ⇌ calcium(2+) [periplasm]

71. Calcium transport via proton antiport, irreversible, periplasmatic (CAt4ipp)
   calcium(2+) [periplasm] + H+ [cytosol] → calcium(2+) [cytosol] + H+ [periplasm]

72. Cob(I)alamin diffusion extracellular to periplasm (CBL1tex)
   Cob(I)alamin [extracellular space] ⇌ Cob(I)alamin [periplasm]

73. Cob(1)alamin transport via ABC system, periplasmatic (CBL1abcpp), EC 3.6.3.33
   ATP [cytosol] + Cob(I)alamin [periplasm] + H2O [cytosol] → ADP [cytosol] + Cob(I)alamin [cytosol] + H+ [cytosol] + phosphate [cytosol]

74. Cob(II)alamin diffusion extracellular to periplasm (CBL2tex)
   Cob(II)alamin [extracellular space] ⇌ Cob(II)alamin [periplasm]

75. Cob(II)alamin transport via ABC system, periplasmatic (CBL2abcpp)
   ATP [cytosol] + Cob(II)alamin [periplasm] + H2O [cytosol] → ADP [cytosol] + Cob(II)alamin [cytosol] + H+ [cytosol] + phosphate [cytosol]

76. cadmium transport out via ABC system, periplasmatic (CD2abc1pp)
   ATP [cytosol] + Cadmium [cytosol] + H2O [cytosol] → ADP [cytosol] + Cadmium [periplasm] + H+ [cytosol] + phosphate [cytosol]

77. Cadmium diffusion extracellular to periplasm (CD2tex)
   Cadmium [extracellular space] ⇌ Cadmium [periplasm]

78. L-cysteinylglycine diffusion extracellular to periplasm (CGLYtex)
   L-cysteinylglycine [extracellular space] ⇌ L-cysteinylglycine [periplasm]

79. L-cysteinylglycine transport via ABC system, periplasmatic (CGLYabcpp)
   ATP [cytosol] + L-cysteinylglycine [periplasm] + H2O [cytosol] → ADP [cytosol] + L-cysteinylglycine [cytosol] + H+ [cytosol] + phosphate [cytosol]

80. Chloramphenicol diffusion extracellular to periplasm (CHLPHNCLtex)
   Chloramphenicol [extracellular space] ⇌ Chloramphenicol [periplasm]

81. Chloramphenicol transport, reversible, hypothetical reaction, periplasmatic (tCAPpp)
   Chloramphenicol [periplasm] ⇌ Chloramphenicol [cytosol]

82. Cholate diffusion extracellular to periplasm (CHOLATEtex)
   Cholate [extracellular space] ⇌ Cholate [periplasm]

83. Choline diffusion extracellular to periplasm (CHOLtex)
   Choline [extracellular space] ⇌ Choline [periplasm]

84. choline transport via proton symport, reversible, periplasmatic (CHLt2rpp)
   Choline [periplasm] + H+ [periplasm] ⇌ Choline [cytosol] + H+ [cytosol]

85. Citrate diffusion extracellular to periplasm (CITtex)
   Citrate [extracellular space] ⇌ Citrate [periplasm]

86. citrate transport in via proton symport, periplasmatic (CITt2pp)
   Citrate [periplasm] + H+ [periplasm] → Citrate [cytosol] + H+ [cytosol]

87. Citrate transport via succinate antiport, periplasmatic (CITt7pp)
   Citrate [periplasm] + Succinate [cytosol] ⇌ Citrate [cytosol] + Succinate [periplasm]

88. succinate transport via proton symport (2 H), periplasmatic (SUCCt2_2pp)
   2 H+ [periplasm] + Succinate [periplasm] → 2 H+ [cytosol] + Succinate [cytosol]

89. succinate transport via proton symport, periplasmatic (SUCCt2rpp)
   H+ [periplasm] + Succinate [periplasm] ⇌ H+ [cytosol] + Succinate [cytosol]

90. Succintate transport via proton symport (3 H), periplasmatic (SUCCt2_3pp)
   3 H+ [periplasm] + Succinate [periplasm] → 3 H+ [cytosol] + Succinate [cytosol]

91. Succinate diffusion extracellular to periplasm (SUCCtex)
   Succinate [extracellular space] ⇌ Succinate [periplasm]

92. iron (III) dicitrate transport via ABC system, periplasmatic (FEDCabcpp)
   ATP [cytosol] + 2 Citrate [periplasm] + Fe3+ [periplasm] + H2O [cytosol] → ADP [cytosol] + 2 Citrate [cytosol] + Fe3+ [cytosol] + H+ [cytosol] + phosphate [cytosol]

93. Chloride diffusion extracellular to periplasm (CLtex)
   Chloride [extracellular space] ⇌ Chloride [periplasm]

94. Major Facilitator(MFS) TCDB:2.A.1.14.6, periplasmatic (r2137pp)
   Chloride [periplasm] ⇌ Chloride [cytosol]

95. carbon dioxide diffusion extracellular to periplasm (CO2tex)
   CO2 [extracellular space] ⇌ CO2 [periplasm]

96. CO2 Transporter via Diffusion, periplasmatic (CO2tpp)
   CO2 [periplasm] ⇌ CO2 [cytosol]

97. Co2+ diffusion extracellular to periplasm (COBALT2tex)
   Co2+ [extracellular space] ⇌ Co2+ [periplasm]

98. cobalt transport in/out via permease (no H+), periplasmatic (COBALTt5pp)
   Co2+ [cytosol] ⇌ Co2+ [periplasm]

99. L-Carnitine diffusion extracellular to periplasm (CRNtex)
   L-Carnitine [extracellular space] ⇌ L-Carnitine [periplasm]

100. Carnitine/butyrobetaine antiporter, periplasmatic (CRNt7pp)
   L-Carnitine [periplasm] + gamma-butyrobetaine [cytosol] ⇌ L-Carnitine [cytosol] + gamma-butyrobetaine [periplasm]

101. gamma-butyrobetaine diffusion extracellular to periplasm (GBBTNtex)
   gamma-butyrobetaine [extracellular space] ⇌ gamma-butyrobetaine [periplasm]

102. cytosine diffusion extracellular to periplasm (CSNtex)
   cytosine [extracellular space] ⇌ cytosine [periplasm]

103. cytosine transport in via proton symport, periplasmatic (CSNt2pp)
   cytosine [periplasm] + H+ [periplasm] → cytosine [cytosol] + H+ [cytosol]

104. crotonobetaine diffusion extracellular to periplasm (CTBTtex)
   crotonobetaine [extracellular space] ⇌ crotonobetaine [periplasm]

105. Crotonobetaine transport, periplasmatic (CTBTtpp)
   crotonobetaine [cytosol] → crotonobetaine [periplasm]

106. Cu2+ diffusion extracellular to periplasm (CU2tex)
   Cu2+ [extracellular space] ⇌ Cu2+ [periplasm]

107. Copper transport via ABC system, periplasmatic (Cuabcpp)
   ATP [cytosol] + Cu2+ [periplasm] + H2O [cytosol] → ADP [cytosol] + Cu2+ [cytosol] + H+ [cytosol] + phosphate [cytosol]

108. Copper export via ATPase, periplasmatic (Cut1pp)
   ATP [cytosol] + Cu2+ [cytosol] + H2O [cytosol] → ADP [cytosol] + Cu2+ [periplasm] + H+ [cytosol] + phosphate [cytosol]

109. L-cysteine diffusion extracellular to periplasm (CYS_Ltex)
   L-cysteine [extracellular space] ⇌ L-cysteine [periplasm]

110. L-cysteine reversible transport via proton symport, periplasmatic (CYSt2rpp)
   L-cysteine [periplasm] + H+ [periplasm] ⇌ L-cysteine [cytosol] + H+ [cytosol]

111. Cytidine diffusion extracellular to periplasm (CYTDtex)
   Cytidine [extracellular space] ⇌ Cytidine [periplasm]

112. Cytidine Transport in via Proton Symport, Reversible, periplasmatic (CYTDt2rpp)
   Cytidine [periplasm] + H+ [periplasm] ⇌ Cytidine [cytosol] + H+ [cytosol]

113. Clonazepam diffusion extracellular to periplasm (CZPtex)
   Clonazepam [extracellular space] ⇌ Clonazepam [periplasm]

114. Clonazepam transport, reversible, hypothetical reaction, periplasmatic (tCZPpp)
   Clonazepam [periplasm] ⇌ Clonazepam [cytosol]

115. 2-deoxyadenosine diffusion extracellular to periplasm (DAD_2tex)
   2-deoxyadenosine [extracellular space] ⇌ 2-deoxyadenosine [periplasm]

116. deoxyadenosine transport in via proton symport reversible, periplasmatic (DADNt2rpp)
   2-deoxyadenosine [periplasm] + H+ [periplasm] ⇌ 2-deoxyadenosine [cytosol] + H+ [cytosol]

117. deoxycholic acid diffusion extracellular to periplasm (DCHACtex)
   deoxycholic acid [extracellular space] ⇌ deoxycholic acid [periplasm]

118. Deoxycytidine diffusion extracellular to periplasm (DCYTtex)
   Deoxycytidine [extracellular space] ⇌ Deoxycytidine [periplasm]

119. deoxycytidine transport in via proton symport reversible, periplasmatic (DCYTt2rpp)
   Deoxycytidine [periplasm] + H+ [periplasm] ⇌ Deoxycytidine [cytosol] + H+ [cytosol]

120. Gemcitabine diffusion extracellular to periplasm (DFDCYTDtex)
   Gemcitabine [extracellular space] ⇌ Gemcitabine [periplasm]

121. Cytidine Deaminase (Gemcitabine), periplasmatic (DFDCYTDDepp)
   Gemcitabine + H2O + H+ → 2,2-Difluorodeoxyuridine + Ammonium  (periplasm)

122. 2,2-Difluorodeoxyuridine diffusion extracellular to periplasm (DFDURItex)
   2,2-Difluorodeoxyuridine [extracellular space] ⇌ 2,2-Difluorodeoxyuridine [periplasm]

123. glycochenodeoxycholate diffusion extracellular to periplasm (DGCHOLtex)
   glycochenodeoxycholate [extracellular space] ⇌ glycochenodeoxycholate [periplasm]

124. Deoxyguanosine diffusion extracellular to periplasm (DGSNtex)
   Deoxyguanosine [extracellular space] ⇌ Deoxyguanosine [periplasm]

125. deoxyguanosine transport in via proton symport, periplasmatic (DGSNt2pp)
   Deoxyguanosine [periplasm] + H+ [periplasm] → Deoxyguanosine [cytosol] + H+ [cytosol]

126. Deoxyinosine diffusion extracellular to periplasm (DINtex)
   Deoxyinosine [extracellular space] ⇌ Deoxyinosine [periplasm]

127. deoxyinosine transport in via proton symport, periplasmatic (DINSt2pp)
   Deoxyinosine [periplasm] + H+ [periplasm] → Deoxyinosine [cytosol] + H+ [cytosol]

128. 2-deoxy-D-ribose diffusion extracellular to periplasm (DRIBtex)
   2-deoxy-D-ribose [extracellular space] ⇌ 2-deoxy-D-ribose [periplasm]

129. Deoxyribose transport via ABC system, periplasmatic (DRIBabcpp)
   ATP [cytosol] + 2-deoxy-D-ribose [periplasm] + H2O [cytosol] → ADP [cytosol] + 2-deoxy-D-ribose [cytosol] + H+ [cytosol] + phosphate [cytosol]

130. Deoxyuridine diffusion extracellular to periplasm (DURItex)
   Deoxyuridine [extracellular space] ⇌ Deoxyuridine [periplasm]

131. deoxyuridine transport in via proton symport, periplasmatic (DURIt2pp)
   Deoxyuridine [periplasm] + H+ [periplasm] → Deoxyuridine [cytosol] + H+ [cytosol]

132. ethanol diffusion extracellular to periplasm (ETOHtex)
   Ethanol [extracellular space] ⇌ Ethanol [periplasm]

133. ethanol reversible transport via proton symport, periplasmatic (ETOHt2rpp)
   Ethanol [periplasm] + H+ [periplasm] ⇌ Ethanol [cytosol] + H+ [cytosol]

134. 5-Fluorocytosine diffusion extracellular to periplasm (FCSNtex)
   5-Fluorocytosine [extracellular space] ⇌ 5-Fluorocytosine [periplasm]

135. 5-fluorocytosine transport via Faciliated Diffusion, periplasmatic (FCSNtpp)
   5-Fluorocytosine [periplasm] ⇌ 5-Fluorocytosine [cytosol]

136. Fe2+ diffusion extracellular to periplasm (FE2tex)
   Fe2+ [extracellular space] ⇌ Fe2+ [periplasm]

137. iron (II) transport via ABC system, periplasmatic (FE2abcpp)
   ATP [cytosol] + Fe2+ [periplasm] + H2O [cytosol] → ADP [cytosol] + Fe2+ [cytosol] + H+ [cytosol] + phosphate [cytosol]

138. Fe3+ diffusion extracellular to periplasm (FE3tex)
   Fe3+ [extracellular space] ⇌ Fe3+ [periplasm]

139. iron (III) transport via ABC system, periplasmatic (FE3abcpp), EC 3.6.3.30
   ATP [cytosol] + Fe3+ [periplasm] + H2O [cytosol] → ADP [cytosol] + Fe3+ [cytosol] + H+ [cytosol] + phosphate [cytosol]

140. Formate diffusion extracellular to periplasm (FORtex)
   Formate [extracellular space] ⇌ Formate [periplasm]

141. formate transport in via proton symport, periplasmatic (FORt2rpp)
   Formate [periplasm] + H+ [periplasm] ⇌ Formate [cytosol] + H+ [cytosol]

142. D-Fructose diffusion extracellular to periplasm (FRUtex)
   D-Fructose [extracellular space] ⇌ D-Fructose [periplasm]

143. D-fructose transport via PEP:Pyr PTS, periplasmatic (FRUptspp)
   D-Fructose [periplasm] + Phosphoenolpyruvate [cytosol] → D-Fructose 1-phosphate [cytosol] + Pyruvate [cytosol]

144. Fumarate diffusion extracellular to periplasm (FUMtex)
   Fumarate [extracellular space] ⇌ Fumarate [periplasm]

145. Fumarate transport via proton symport (2 H), periplasmatic (FUMt2_2pp)
   Fumarate [periplasm] + 2 H+ [periplasm] → Fumarate [cytosol] + 2 H+ [cytosol]

146. Fumarate transport via diffusion, periplasmatic (FUMtpp)
   Fumarate [cytosol] ⇌ Fumarate [periplasm]

147. galactitol diffusion extracellular to periplasm (GALTtex)
   galactitol [extracellular space] ⇌ galactitol [periplasm]

148. Galactitol transport via PEP:Pyr PTS, periplasmatic (GALTptspp)
   galactitol [periplasm] + Phosphoenolpyruvate [cytosol] → Galactitol 1-phosphate [cytosol] + Pyruvate [cytosol]

149. galacturonate transport in via proton symport, periplasmatic (GALURt2rpp)
   D-Galacturonate [cytosol] + H+ [cytosol] ⇌ D-Galacturonate [periplasm] + H+ [periplasm]

150. D-Galacturonate diffusion extracellular to periplasm (GALURtex)
   D-Galacturonate [extracellular space] ⇌ D-Galacturonate [periplasm]

151. D-Galactose diffusion extracellular to periplasm (GALtex)
   D-Galactose [extracellular space] ⇌ D-Galactose [periplasm]

152. D-Galactose Transport via Proton Symport, periplasmatic (GALt2_2pp)
   D-Galactose [periplasm] + 2 H+ [periplasm] ⇌ D-Galactose [cytosol] + 2 H+ [cytosol]

153. D-Glucosamine diffusion extracellular to periplasm (GAMtex)
   D-Glucosamine [extracellular space] ⇌ D-Glucosamine [periplasm]

154. D-glucosamine transport via PEP:Pyr PTS, periplasmatic (GAMptspp)
   D-Glucosamine [periplasm] + Phosphoenolpyruvate [cytosol] → D-Glucosamine 6-phosphate [cytosol] + Pyruvate [cytosol]

155. gamma-butyrobetaine transport, periplasmatic (GBBTNtpp)
   gamma-butyrobetaine [cytosol] → gamma-butyrobetaine [periplasm]

156. glycolaldehyde diffusion extracellular to periplasm (GCALDtex)
   glycolaldehyde [extracellular space] ⇌ glycolaldehyde [periplasm]

157. Glycoaldehydye reversible transport, periplasmatic (GCALDtpp)
   glycolaldehyde [periplasm] ⇌ glycolaldehyde [cytosol]

158. Glycocholate diffusion extracellular to periplasm (GCHOLAtex)
   glycocholate [extracellular space] ⇌ glycocholate [periplasm]

159. D-glucuronate diffusion extracellular to periplasm (GLCURtex)
   D-glucuronate [extracellular space] ⇌ D-glucuronate [periplasm]

160. glucuronate transport in via proton symport, periplasmatic (GLCURt2rpp)
   D-glucuronate [periplasm] + H+ [periplasm] ⇌ D-glucuronate [cytosol] + H+ [cytosol]

161. D-glucose diffusion extracellular to periplasm (GLC_Dtex)
   D-glucose [extracellular space] ⇌ D-glucose [periplasm]

162. D-glucose transport via ABC system, periplasmatic (GLCabcpp), EC 3.6.3.17
   ATP [cytosol] + D-glucose [periplasm] + H2O [cytosol] → ADP [cytosol] + D-glucose [cytosol] + H+ [cytosol] + phosphate [cytosol]

163. D-glucose transport via PEP:Pyr PTS, periplasmatic (GLCptspp)
   D-glucose [periplasm] + Phosphoenolpyruvate [cytosol] → D-Glucose 6-phosphate [cytosol] + Pyruvate [cytosol]

164. D-glucose transport in via proton symport, periplasmatic (GLCt2pp)
   D-glucose [periplasm] + H+ [periplasm] → D-glucose [cytosol] + H+ [cytosol]

165. L-glutamine diffusion extracellular to periplasm (GLN_Ltex)
   L-glutamine [extracellular space] ⇌ L-glutamine [periplasm]

166. L-glutamine transport via ABC system, periplasmatic (GLNabcpp), EC 3.6.3.21
   ATP [cytosol] + L-glutamine [periplasm] + H2O [cytosol] → ADP [cytosol] + L-glutamine [cytosol] + H+ [cytosol] + phosphate [cytosol]

167. L-glutamate diffusion extracellular to periplasm (GLU_Ltex)
   L-glutamate [extracellular space] ⇌ L-glutamate [periplasm]

168. L-glutamate transport via ABC system, periplasmatic (GLUabcpp), EC 3.6.3.21
   ATP [cytosol] + L-glutamate [periplasm] + H2O [cytosol] → ADP [cytosol] + L-glutamate [cytosol] + H+ [cytosol] + phosphate [cytosol]

169. Major Facilitator (Mfs) Tcdb:2.A.18.6.3, periplasmatic (r1144pp)
   L-glutamate [periplasm] + Sodium [periplasm] → L-glutamate [cytosol] + Sodium [cytosol]

170. Glycyl-L-asparagine diffusion extracellular to periplasm (GLYASNtex)
   Glycyl-L-asparagine [extracellular space] ⇌ Glycyl-L-asparagine [periplasm]

171. Glycyl-L-asparagine transport via ABC system, periplasmatic (GLYASNabcpp)
   ATP [cytosol] + Glycyl-L-asparagine [periplasm] + H2O [cytosol] → ADP [cytosol] + Glycyl-L-asparagine [cytosol] + H+ [cytosol] + phosphate [cytosol]

172. Glycyl-L-aspartate diffusion extracellular to periplasm (GLYASPtex)
   Glycyl-L-aspartate [extracellular space] ⇌ Glycyl-L-aspartate [periplasm]

173. Glycyl-L-aspartate transport via ABC system, periplasmatic (GLYASPabcpp)
   ATP [cytosol] + Glycyl-L-aspartate [periplasm] + H2O [cytosol] → ADP [cytosol] + Glycyl-L-aspartate [cytosol] + H+ [cytosol] + phosphate [cytosol]

174. Glycerol 3-phosphate diffusion extracellular to periplasm (GLYC3Ptex)
   Glycerol 3-phosphate [extracellular space] ⇌ Glycerol 3-phosphate [periplasm]

175. sn-Glycerol 3-phosphate transport via ABC system, periplasmatic (GLYC3Pabcpp), EC 3.6.3.20
   ATP [cytosol] + Glycerol 3-phosphate [periplasm] + H2O [cytosol] → ADP [cytosol] + Glycerol 3-phosphate [cytosol] + H+ [cytosol] + phosphate [cytosol]

176. glycerol-3-phosphate transport in via proton symport irreversible, periplasmatic (GLYC3Ptipp)
   Glycerol 3-phosphate [periplasm] + H+ [periplasm] → Glycerol 3-phosphate [cytosol] + H+ [cytosol]

177. Gly-Cys diffusion extracellular to periplasm (GLYCYStex)
   Gly-Cys [extracellular space] ⇌ Gly-Cys [periplasm]

178. Gly-Cys ABC transporter, periplasmatic (GLYCYSabcpp)
   ATP [cytosol] + Gly-Cys [periplasm] + H2O [cytosol] → ADP [cytosol] + Gly-Cys [cytosol] + H+ [cytosol] + phosphate [cytosol]